72759.16 (emmamglass/PATHGENN): Pyrimidine metabolism
Organism: Staphylococcus aureus
70 reactions and 55 genes.
The model file names no subsystems; reactions are grouped by the subsystem or pathway that their identifiers have in BiGG, VMH, KEGG or MetaCyc, so a group may be only a fragment of its pathway.
The model names genes by KEGG entries, such as sau:SA1309. These are probably homologs, not this organism's own genes.

1. Cytidylate Kinase (rxn27766_c), EC 2.7.4.14, 2.7.4.25
   CMP + ATP + H+ ⇌ ADP + CDP  (cytosol)
   Genes: sau:SA1309

2. 2'-Deoxycytidine diphosphate:oxidized-thioredoxin 2'-oxidoreductase (rxn30430_c), EC 1.17.4.1
   CDP + trdrd ⇌ H2O + dCDP + trdox  (cytosol)
   Genes: sau:SA0687 or sam:MW0693 or pzi:CWO85_01355

3. Cytidylate Kinase (rxn28376_c), EC 2.7.4.14, 2.7.4.25
   dCMP + ATP + H+ ⇌ dCDP + ADP  (cytosol)
   Genes: sau:SA1309

4. Dcdp Phosphotransferase (rxn32308_c), EC 2.7.4.6
   ATP + dCDP ⇌ dCTP + ADP  (cytosol)
   Genes: sau:SA1301

5. dCTP:cytidine 5'-phosphotransferase (rxn01705_c), EC 2.7.1.48
   dCTP + Cytidine ⇌ CMP + H+ + dCDP  (cytosol)
   Genes: brr:C1N80_08300 or sau:SA1439

6. dCTP:uridine 5'-phosphotransferase (rxn01674_c), EC 2.7.1.48
   Uridine + dCTP ⇌ H+ + UMP + dCDP  (cytosol)
   Genes: brr:C1N80_08300 or sau:SA1439

7. Ump Kinase (rxn32095_c), EC 2.7.4.14, 2.7.4.22, 2.7.4.4
   UMP + ATP + H+ ⇌ UDP + ADP  (cytosol)
   Genes: sau:SA1309 or sau:SA1101

8. Rxnqt-4150 (rxn31059_c), EC 3.1.3.5
   H2O + UMP → Uridine + Phosphate  (cytosol)
   Genes: smus:C7J88_06165 or pgin:FRZ67_10295 or sdp:NCTC12225_02140 or vcp:H9L18_06575

9. ITP:uridine 5'-phosphotransferase (rxn00715_c), EC 2.7.1.48
   ITP + Uridine ⇌ H+ + IDP + UMP  (cytosol)
   Genes: brr:C1N80_08300 or sau:SA1439

10. ITP:cytidine 5'-phosphotransferase (rxn00707_c), EC 2.7.1.48
   ITP + Cytidine ⇌ CMP + H+ + IDP  (cytosol)
   Genes: brr:C1N80_08300 or sau:SA1439

11. dUTP:uridine 5'-phosphotransferase (rxn01679_c), EC 2.7.1.48
   Uridine + dUTP ⇌ H+ + UMP + dUDP  (cytosol)
   Genes: brr:C1N80_08300 or sau:SA1439

12. dGTP:uridine 5'-phosphotransferase (rxn01370_c), EC 2.7.1.48
   dGTP + Uridine ⇌ H+ + UMP + dGDP  (cytosol)
   Genes: brr:C1N80_08300 or sau:SA1439

13. GTP:uridine 5'-phosphotransferase (rxn38833_c), EC 2.7.1.48
   GTP + Uridine ⇌ GDP + H+ + UMP  (cytosol)
   Genes: brr:C1N80_08300 or sau:SA1439

14. UTP:uridine 5'-phosphotransferase (rxn00712_c), EC 2.7.1.48
   UTP + Uridine ⇌ UDP + H+ + UMP  (cytosol)
   Genes: brr:C1N80_08300 or sau:SA1439

15. dTTP:uridine 5'-phosphotransferase (rxn01516_c), EC 2.7.1.48
   Uridine + TTP ⇌ H+ + UMP + dTDP  (cytosol)
   Genes: brr:C1N80_08300 or sau:SA1439

16. ATP:uridine 5'-phosphotransferase (rxn38831_c), EC 2.7.1.48
   ATP + Uridine ⇌ ADP + H+ + UMP  (cytosol)
   Genes: brr:C1N80_08300 or sau:SA1439

17. dATP:uridine 5'-phosphotransferase (rxn01129_c), EC 2.7.1.48
   dATP + Uridine ⇌ H+ + UMP + dADP  (cytosol)
   Genes: brr:C1N80_08300 or sau:SA1439

18. dATP:cytidine 5'-phosphotransferase (rxn01128_c), EC 2.7.1.48
   dATP + Cytidine ⇌ CMP + H+ + dADP  (cytosol)
   Genes: brr:C1N80_08300 or sau:SA1439

19. Thymidylate Kinase (rxn33672_c), EC 2.7.4.12, 2.7.4.13, 2.7.4.9
   ATP + H+ + dTMP ⇌ dTDP + ADP  (cytosol)
   Genes: sau:SA0440

20. Dtdp Phosphotransferase (rxn32898_c), EC 2.7.4.6
   ATP + dTDP ⇌ ADP + TTP  (cytosol)
   Genes: sau:SA1301

21. dTTP:cytidine 5'-phosphotransferase (rxn01515_c), EC 2.7.1.48
   TTP + Cytidine ⇌ CMP + H+ + dTDP  (cytosol)
   Genes: brr:C1N80_08300 or sau:SA1439

22. dGTP:cytidine 5'-phosphotransferase (rxn01510_c), EC 2.7.1.48
   dGTP + Cytidine ⇌ CMP + H+ + dGDP  (cytosol)
   Genes: brr:C1N80_08300 or sau:SA1439

23. 2'-Deoxyuridine 5'-diphosphate:oxidized-thioredoxin (rxn30431_c), EC 1.17.4.1
   trdrd + UDP ⇌ dUDP + trdox + H2O  (cytosol)
   Genes: sau:SA0687 or sam:MW0693 or pzi:CWO85_01355

24. ATP:dUMP phosphotransferase (rxn30447_c), EC 2.7.4.4, 2.7.4.9
   ATP + H+ + dUMP ⇌ ADP + dUDP  (cytosol)
   Genes: sau:SA0440

25. Dudp Phosphotransferase (rxn33340_c), EC 2.7.4.6
   ATP + dUDP ⇌ dUTP + ADP  (cytosol)
   Genes: sau:SA1301

26. dUTP:cytidine 5'-phosphotransferase (rxn01706_c), EC 2.7.1.48
   dUTP + Cytidine ⇌ CMP + H+ + dUDP  (cytosol)
   Genes: brr:C1N80_08300 or sau:SA1439

27. Dutp Pyrophosphatase (rxn32257_c), EC 3.6.1.19, 3.6.1.23
   H2O + dUTP → PPi + 2 H+ + dUMP  (cytosol)
   Genes: sau:SA0998 or sala:ESZ53_13140

28. Dcmp Aminohydrolase (rxn31917_c), EC 3.5.4.12
   H2O + H+ + dCMP ⇌ dUMP + NH3  (cytosol)
   Genes: sau:SA1417

29. 5'-Nucleotidase (Dump) (rxn29956_c), EC 3.1.3.5
   H2O + dUMP → Deoxyuridine + Phosphate  (cytosol)
   Genes: smus:C7J88_06165 or pgin:FRZ67_10295 or sdp:NCTC12225_02140 or vcp:H9L18_06575 or msq:BKP64_14525

30. ATP:deoxyuridine 5'-phosphotransferase (rxn01518_c), EC 2.7.1.21
   ATP + Deoxyuridine ⇌ ADP + H+ + dUMP  (cytosol)
   Genes: sau:SA1921

31. 5,10-Methylenetetrahydrofolate:dUMP C-methyltransferase (rxn32556_c), EC 2.1.1.45
   5-10-Methylenetetrahydrofolate + dUMP → dTMP + Dihydrofolate  (cytosol)
   Genes: sau:SA1260

32. 5'-nucleotidase (dTMP) (rxn29955_c), EC 3.1.3.35, 3.1.3.5
   dTMP + H2O → Thymidine + Phosphate  (cytosol)
   Genes: smus:C7J88_06165 or pgin:FRZ67_10295 or sdp:NCTC12225_02140 or vcp:H9L18_06575 or msq:BKP64_14525

33. ATP:thymidine 5'-phosphotransferase (rxn01143_c), EC 2.7.1.21
   Thymidine + ATP ⇌ dTMP + ADP + H+  (cytosol)
   Genes: sau:SA1921

34. Thymidine:Phosphate Deoxy-Alpha-D-Ribosyltransferase (rxn01146_c), EC 2.4.2.2, 2.4.2.4
   Phosphate + Thymidine ⇌ deoxyribose-1-phosphate + Thymine  (cytosol)
   Genes: sah:SaurJH1_2210

35. 5-Methylcytosine aminohydrolase (rxn01025_c), EC 3.5.4.1
   5-Methylcytosine + H2O + H+ ⇌ Thymine + NH3  (cytosol)
   Genes: sfa:Sfla_2548

36. deoxyuridine:orthophosphate 2-deoxy-D-ribosyltransferase (rxn01799_c), EC 2.4.2.1, 2.4.2.23, 2.4.2.3
   Phosphate + Deoxyuridine ⇌ Uracil + deoxyribose-1-phosphate  (cytosol)
   Genes: sah:SaurJH1_2210 or sau:SA0131 or sau:SA1940

37. UMP diphosphorylase (rxn29942_c), EC 2.4.2.9
   Uracil + PRPP → PPi + H+ + UMP  (cytosol)
   Genes: sau:SA1041 or sau:SA1914

38. 5-ribosyluracil 5-phosphate synthetase (rxn30752_c), EC 3.2.-.-, 4.2.1.70
   ribose-5-phosphate + Uracil ⇌ Pseudouridine 5'-phosphate + H2O  (cytosol)
   Genes: sau:SA0301

39. ATP:pseudouridine 5'-phosphotransferase (rxn02375_c), EC 2.7.1.83
   Pseudouridine + ATP ⇌ ADP + H+ + Pseudouridine 5'-phosphate  (cytosol)
   Genes: sav:SAV0311

40. Uridine:Phosphate Alpha-D-Ribosyltransferase (rxn01366_c), EC 2.4.2.2, 2.4.2.3
   Phosphate + Uridine ⇌ Ribose 1-phosphate + Uracil  (cytosol)
   Genes: sah:SaurJH1_2210

41. Cytidine:orthophosphate alpha-D-ribosyltransferase (rxn01648_c), EC 2.4.2.2
   Cytosine + Ribose 1-phosphate → Phosphate + Cytidine  (cytosol)
   Genes: sah:SaurJH1_2210

42. UTP:cytidine 5'-phosphotransferase (rxn00368_c), EC 2.7.1.48
   UTP + Cytidine ⇌ UDP + CMP + H+  (cytosol)
   Genes: brr:C1N80_08300 or sau:SA1439

43. ATP:cytidine 5'-phosphotransferase (rxn00365_c), EC 2.7.1.-, 2.7.1.213, 2.7.1.48
   ATP + Cytidine ⇌ ADP + CMP + H+  (cytosol)
   Genes: brr:C1N80_08300 or sau:SA1439

44. GTP:cytidine 5'-phosphotransferase (rxn00369_c), EC 2.7.1.-, 2.7.1.48
   GTP + Cytidine ⇌ GDP + CMP + H+  (cytosol)
   Genes: brr:C1N80_08300 or sau:SA1439

45. Cytidine Deaminase (rxn33463_c), EC 3.5.4.5
   H2O + H+ + Cytidine ⇌ NH3 + Uridine  (cytosol)
   Genes: sau:SA1397

46. Deoxycytidine aminohydrolase (rxn01800_c), EC 3.5.4.14, 3.5.4.5
   H2O + H+ + Deoxycytidine ⇌ NH3 + Deoxyuridine  (cytosol)
   Genes: sau:SA1397

47. Thioredoxin Reductase (Nadph) (rxn32758_c), EC 1.6.4.5, 1.8.1.9
   NADPH + H+ + trdox ⇌ NADP + trdrd  (cytosol)
   Genes: myn:MyAD_13165 or msal:DSM43276_02439 or oca:OCAR_5358 or sphz:E3D81_00260 or elm:ELI_0642 or sau:SA0719 or fpf:DCC35_03125 or sav:SAV1480 or tnr:Thena_0898 or kyr:CVV65_01460

48. ATP:CDP phosphotransferase (rxn32981_c), EC 2.7.4.6
   ATP + CDP ⇌ ADP + CTP  (cytosol)
   Genes: sau:SA1301

49. CARBPSYN-RXN (rxn38060_c), EC 6.3.5.5
   H2O + 2 ATP + L-Glutamine + H2CO3 → Carbamoylphosphate + 2 ADP + Phosphate + L-Glutamate + 2 H+  (cytosol)
   Genes: sau:SA1046 or haxi:HAALTHF_04080n or aarg:Aargi30884_09510 or sau:SA1045

50. ASPCARBTRANS-RXN (rxn35448_c), EC 2.1.3.2
   L-Aspartate + Carbamoylphosphate → Phosphate + H+ + N-Carbamoyl-L-aspartate  (cytosol)
   Genes: sau:SA1043

51. Dihydroorotase (rxn35449_c), EC 3.5.2.3
   N-Carbamoyl-L-aspartate + H+ ⇌ S-Dihydroorotate + H2O  (cytosol)
   Genes: sah:SaurJH1_1285

52. (S)-Dihydroorotate:Nad+ Oxidoreductase (rxn01361_c), EC 1.3.1.14, 1.3.3.2
   NAD + S-Dihydroorotate ⇌ Orotate + NADH + H+  (cytosol)
   Genes: metz:METMT2_1214

53. OPRT (rxn38243_c), EC 2.4.2.10
   PPi + H+ + Orotidylic acid ⇌ PRPP + Orotate  (cytosol)
   Genes: sau:SA1048

54. Dihydroorotate Dehydrogenase (Ambiguous) (rxn38082_c), EC 1.3.3.1, 1.3.98.1
   O2 + S-Dihydroorotate → H2O2 + Orotate  (cytosol)
   Genes: sau:SA2375

55. (Z)-3-ureidoacrylate-peracid amidohydrolase (rxn16794_c), EC 3.5.1.-, 3.5.1.110
   (2Z)-3-(carbamoylamino)prop-2-eneperoxoic acid + H2O ⇌ (2Z)-3-aminoprop-2-eneperoxoic acid + H+ + Carbamate  (cytosol)
   Genes: rhz:RHPLAN_63510

56. Ureidoacrylate Amidohydrolase (rxn16826_c), EC 3.5.1.110
   (2Z)-3-(carbamoylamino)prop-2-enoate + H2O → (2Z)-3-aminoprop-2-enoate + H+ + Carbamate  (cytosol)
   Genes: rhz:RHPLAN_63510

57. 2',3'-Cyclic UMP 3'-nucleotidohydrolase (rxn19341_c), EC 3.1.4.16
   2',3'-Cyclic UMP + H2O ⇌ 3'-UMP + H+  (cytosol)
   Genes: smus:C7J88_06165 or sah:SaurJH1_0136 or vcp:H9L18_06575 or skl:C7J89_10895

58. 3'-nucleotidase (3'-UMP) (rxn17767_c), EC 3.1.3.6
   H2O + 3'-UMP → Phosphate + Uridine  (cytosol)
   Genes: smus:C7J88_06165 or sah:SaurJH1_0136 or vcp:H9L18_06575 or skl:C7J89_10895

59. Cytidine-5'-Monophosphate Phosphohydrolase (rxn32982_c), EC 3.1.3.5, 3.1.3.91
   H2O + CMP → Cytidine + Phosphate  (cytosol)
   Genes: smus:C7J88_06165 or pgin:FRZ67_10295 or sdp:NCTC12225_02140 or vcp:H9L18_06575

60. 2',3'-Cyclic CMP 3'-nucleotidohydrolase (rxn19340_c), EC 3.1.4.16
   2',3'-Cyclic CMP + H2O ⇌ 3'-CMP + H+  (cytosol)
   Genes: smus:C7J88_06165 or sah:SaurJH1_0136 or vcp:H9L18_06575 or skl:C7J89_10895

61. 3'-nucleotidase (3'-cMP) (rxn17766_c), EC 3.1.3.6
   H2O + 3'-CMP → Phosphate + Cytidine  (cytosol)
   Genes: smus:C7J88_06165 or sah:SaurJH1_0136 or vcp:H9L18_06575 or skl:C7J89_10895

62. ODCase (rxn38244_c), EC 4.1.1.23
   Orotidylic acid + H+ → CO2 + UMP  (cytosol)
   Genes: sau:SA1047

63. ATP:UDP phosphotransferase (rxn33550_c), EC 2.7.4.6
   ATP + UDP ⇌ ADP + UTP  (cytosol)
   Genes: sau:SA1301

64. CTP synthase (rxn33242_c), EC 6.3.4.2
   H2O + ATP + L-Glutamine + UTP → ADP + Phosphate + L-Glutamate + CTP + 2 H+  (cytosol)
   Genes: hhm:BN341_18130 or sau:SA1929

65. Utp:Ammonia Ligase (Adp-Forming) (rxn32058_c), EC 6.3.4.2
   ATP + NH3 + UTP → ADP + Phosphate + CTP + 2 H+  (cytosol)
   Genes: hhm:BN341_18130 or sau:SA1929

66. Atp:2'-Deoxy-5-Hydroxymethylcytidine-5'-Diphosphate Phosphotransferase (rxn00107_c), EC 2.7.4.6
   2'-Deoxy-5-hydroxymethylcytidine-5'-diphosphate + ATP ⇌ 2'-Deoxy-5-hydroxymethylcytidine-5'-triphosphate + ADP  (cytosol)
   Genes: sau:SA1301

67. 3-Hydroxypropionate:Nadp+ Oxidoreductase (rxn16149_c), EC 1.1.1.-, 1.1.1.298
   Hydracrylic acid + NADP ⇌ NADPH + H+ + 3-Oxopropanoate  (cytosol)
   Genes: lfa:LFA_0296

68. Cytosine aminohydrolase (rxn00717_c), EC 3.5.4.1
   H2O + H+ + Cytosine → NH3 + Uracil  (cytosol)
   Genes: sfa:Sfla_2548

69. 5'-Nucleotidase (Dcmp) (rxn29952_c), EC 3.1.3.-, 3.1.3.5
   H2O + dCMP → Deoxycytidine + Phosphate  (cytosol)
   Genes: smus:C7J88_06165 or pgin:FRZ67_10295 or sdp:NCTC12225_02140 or vcp:H9L18_06575 or msq:BKP64_14525

70. ATP:deoxycitidine 5'-phosphotransferase (rxn01220_c), EC 2.7.1.145, 2.7.1.74
   ATP + Deoxycytidine ⇌ ADP + H+ + dCMP  (cytosol)
   Genes: sau:SA0514